Lactobacillus plantarum strain MF1298 (Tjmoutinho/Lactobacillus): Phenylalanine, tyrosine and tryptophan biosynthesis
Organism: Lactiplantibacillus plantarum
16 reactions and 13 genes.
The model file names no subsystems; reactions are grouped by the subsystem or pathway that their identifiers have in BiGG, VMH, KEGG or MetaCyc, so a group may be only a fragment of its pathway.

1. ATP:shikimate 3-phosphotransferase (rxn01739_c), EC 2.7.1.71
   ATP + Shikimate <=> ADP + H+ + 3-phosphoshikimate  (cytosol)
   Genes: 1590_._323_._peg_._1696

2. Phosphoenolpyruvate:3-phosphoshikimate 5-O-(1-carboxyvinyl)-transferase (rxn02476_c), EC 2.5.1.19
   Phosphoenolpyruvate + 3-phosphoshikimate => Phosphate + 5-O--1-Carboxyvinyl-3-phosphoshikimate  (cytosol)

3. 5-O-(1-Carboxyvinyl)-3-phosphoshikimate phosphate-lyase (chorismate-forming) (rxn01255_c), EC 4.2.3.5
   5-O--1-Carboxyvinyl-3-phosphoshikimate => Phosphate + Chorismate  (cytosol)
   Genes: 1590_._323_._peg_._1700

4. Chorismate pyruvate-lyase (amino-accepting) (rxn00727_c), EC 4.1.3.27
   L-Glutamine + Chorismate => Pyruvate + L-Glutamate + H+ + Anthranilate  (cytosol)
   Genes: 1590_._323_._peg_._1377

5. N-(5-Phospho-D-ribosyl)anthranilate:pyrophosphate phosphoribosyl-transferase (rxn00791_c), EC 2.4.2.18
   Anthranilate + PRPP => PPi + H+ + N-5-phosphoribosyl-anthranilate  (cytosol)
   Genes: 1590_._323_._peg_._1379

6. N-(5-Phospho-beta-D-ribosyl)anthranilate ketol-isomerase (rxn02508_c), EC 5.3.1.24
   N-5-phosphoribosyl-anthranilate <=> 1-(2-carboxyphenylamino)-1-deoxyribulose 5-phosphate  (cytosol)
   Genes: 1590_._323_._peg_._1381

7. 1-(2-Carboxyphenylamino)-1-deoxy-D-ribulose-5-phosphate carboxy-lyase(cyclizing) (rxn02507_c), EC 4.1.1.48
   H+ + 1-(2-carboxyphenylamino)-1-deoxyribulose 5-phosphate => H2O + CO2 + Indoleglycerol phosphate  (cytosol)
   Genes: 1590_._323_._peg_._1380

8. (1S,2R)-1-C-(indol-3-yl)glycerol 3-phosphate D-glyceraldehyde-3-phosphate-lyase (rxn01682_c), EC 4.1.2.8, 4.2.1.20
   Indoleglycerol phosphate <=> Glyceraldehyde3-phosphate + indol  (cytosol)
   Genes: 1590_._323_._peg_._1382 and 1590_._323_._peg_._1383

9. L-serine hydro-lyase (adding indole; L-tryptophan-forming) (rxn00474_c), EC 4.2.1.122, 4.2.1.20
   L-Serine + indol => H2O + L-Tryptophan  (cytosol)
   Genes: 1590_._323_._peg_._1382 and 1590_._323_._peg_._1383

10. chorismate pyruvate-lyase (amino-accepting; anthranilate-forming) (rxn00726_c), EC 4.1.3.27
   NH3 + Chorismate => H2O + Pyruvate + H+ + Anthranilate  (cytosol)
   Genes: 1590_._323_._peg_._1377

11. Prephenate:NAD+ oxidoreductase(decarboxylating) (rxn01268_c), EC 1.3.1.12
   NAD + Prephenate => NADH + CO2 + p-hydroxyphenylpyruvate  (cytosol)
   Genes: 1590_._323_._peg_._1697

12. Prephenate:NADP+ oxidoreductase(decarboxylating) (rxn01269_c), EC 1.3.1.13
   NADP + Prephenate => NADPH + CO2 + p-hydroxyphenylpyruvate  (cytosol)
   Genes: 1590_._323_._peg_._1697

13. Shikimate:NADP+ 3-oxidoreductase (rxn01740_c), EC 1.1.1.25, 1.1.1.282
   NADP + Shikimate <=> NADPH + H+ + 3-Dehydroshikimate  (cytosol)
   Genes: 1590_._323_._peg_._2946

14. Phosphoenolpyruvate:D-erythrose-4-phosphate C-(1-carboxyvinyl)transferase (phosphate hydrolysing, 2-carboxy-2-oxoethyl-forming) (rxn01332_c), EC 2.5.1.54, 4.1.2.15
   H2O + Phosphoenolpyruvate + D-Erythrose4-phosphate => Phosphate + DAHP  (cytosol)
   Genes: 1590_._323_._peg_._878

15. 2-Dehydro-3-deoxy-D-arabino-heptonate 7-phosphate phosphate-lyase (cyclyzing) (rxn02212_c), EC 4.2.3.4
   DAHP => Phosphate + 5-Dehydroquinate  (cytosol)
   Genes: 1590_._323_._peg_._879

16. 3-Dehydroquinate hydro-lyase (rxn02213_c), EC 4.2.1.10
   5-Dehydroquinate => H2O + 3-Dehydroshikimate  (cytosol)
   Genes: 1590_._323_._peg_._2944